One subsystem of bin9.mdl (vicru93/Community-scale-metabolic-modelling-in-AD), a genome-scale metabolic model of an organism or community that the file does not name: 4 reactions and 8 genes.
The model file names no subsystems; reactions are grouped by the subsystem or pathway that their identifiers have in BiGG, VMH, KEGG or MetaCyc, so a group may be only a fragment of its pathway.

1. GDP-mannose 4,6-hydro-lyase (GDP-4-dehydro-6-deoxy-D-mannose-forming), EC 4.2.1.47
   GDP-mannose → H2O + GDP-4-dehydro-D-rhamnose  (cytosol)
   Genes: bin9_SPAdes_re-assembly_contigs.fa_assembly.RAST.CDS.1363_mRNA and bin9_SPAdes_re-assembly_contigs.fa_assembly.RAST.CDS.1363

2. ATP:D-fructose-1-phosphate 6-phosphotransferase, EC 2.7.1.56
   ATP + D-fructose-1-phosphate → ADP + H+ + D-fructose-1,6-bisphosphate  (cytosol)
   Genes: bin9_SPAdes_re-assembly_contigs.fa_assembly.RAST.CDS.1083_mRNA and bin9_SPAdes_re-assembly_contigs.fa_assembly.RAST.CDS.1083

3. rxn02313, EC 1.1.1.-
   NADPH + H+ + L-Sorbose 1P ⇌ NADP + Sorbitol 6-phosphate  (cytosol)
   Genes: bin9_SPAdes_re-assembly_contigs.fa_assembly.RAST.CDS.1081_mRNA and bin9_SPAdes_re-assembly_contigs.fa_assembly.RAST.CDS.1081

4. D-Fructose 1-phosphate D-glyceraldehyde-3-phosphate-lyase, EC 4.1.2.13
   D-fructose-1-phosphate ⇌ Glycerone-phosphate + D-Glyceraldehyde  (cytosol)
   Genes: bin9_SPAdes_re-assembly_contigs.fa_assembly.RAST.CDS.216_mRNA and bin9_SPAdes_re-assembly_contigs.fa_assembly.RAST.CDS.216

Subsystem: Fructose and mannose metabolism